One subsystem of Published model iMB745, a genome-scale metabolic model of Methanosarcina acetivorans C2A: 6 reactions and 9 genes.
The model file names no subsystems; reactions are grouped by the subsystem or pathway that their identifiers have in BiGG, VMH, KEGG or MetaCyc, so a group may be only a fragment of its pathway.

1. O3-Acetyl-L-serine acetate-lyase (adding hydrogen sulfide)
   acser + trdrd + tsul => ac + cys-L + h + so3 + trdox  (cytoplasm)
   Genes: MA_RS14210 or cysK

2. Homocitrate synthase
   accoa + akg + h2o => coa + h + hcit  (cytoplasm)
   Genes: MA_RS17445

3. 5-methyltetrahydropteroyltriglutamate methyltransferase
   ahcys + h + mhpglu => amet + hpglu  (cytoplasm)
   Genes: MA_RS00270 or MA_RS00275 or MA_RS18535

4. Ornithine transacetylase, EC 2.3.1.35
   acorn + glu-L <=> acglu + orn  (cytoplasm)
   Genes: argJ

5. Phenylacetate-CoA ligase (hydroxyphenylacetate), EC 6.2.1.-
   4hphac + atp + coa => amp + hphaccoa + ppi  (cytoplasm)
   Genes: MA_RS11640 or MA_RS20100

6. Phenylacetate-CoA ligase (indoleacetate)
   atp + coa + ind3ac => amp + indaccoa + ppi  (cytoplasm)
   Genes: MA_RS11640 or MA_RS20100

Genes: MA_RS14210, cysK, MA_RS17445, MA_RS00270, MA_RS00275, MA_RS18535, argJ, MA_RS11640, MA_RS20100

Subsystem: Amino Acid Metabolism